filtered-Reactions.tbl (DriesClose/Validation-PaRMMoSaHN): choline biosynthesis III
Organism: an organism or community that the file does not name
4 reactions and 1 gene.

reaction | equation | compartment | EC | gene rule | PMID
rxn05971_c0: CDP-choline:1,2-diacyl-sn-glycerol cholinephosphotransferase | CDPcholine + 1,2-Diacyl-sn-glycerol -> H+ + CMP + Lecithin | cytosol | 2.7.8.2, 2.7.8.16 | MAHDIM_10180 | -
rxn06652_c0: CDP-choline:1-alkyl-2-acetylglycerol cholinephosphotransferase | CDPcholine + 1-Alkyl-2-acetyl-sn-glycerol <-> H+ + CMP + 2-Acetyl-1-alkyl-sn-glycero-3-phosphocholine | cytosol | 2.7.8.2, 2.7.8.16 | MAHDIM_10180 | -
rxn06812_c0: CMP-N-trimethyl-2-aminoethylphosphonate:1,2-diacylglycerol cholinephosphotransferase | 1,2-Diacyl-sn-glycerol + CMP-2-trimethylaminoethylphosphonate <-> H+ + CMP + Diacylglyceryl-2-trimethylaminoethylphosphonate | cytosol | 2.7.8.2, 2.7.8.16 | MAHDIM_10180 | -
rxn07266_c0: rxn07266 | CDPcholine + 1-Alkyl-2-acylglycerol <-> H+ + CMP + 1-Radyl-2-acyl-sn-glycero-3-phosphocholine | cytosol | 2.7.8.2, 2.7.8.16 | MAHDIM_10180 | -